One subsystem of GCA_000020225.1 (dienerlab/2026_strain_course), a genome-scale metabolic model of an organism or community that the file does not name: 3 reactions and 4 genes.

- Chorismate -> Prephenate in the cytosol. Chorismate pyruvatemutase (EC 5.4.99.5), encoded by CP001071_1_9. KEGG R01715; MetaNetX MNXR96708.
- Oxaloacetate + Pretyrosine <-> L-Aspartate + Prephenate in the cytosol. L-arogenate:2-oxoglutarate aminotransferase (EC 2.6.1.1, 2.6.1.57, 2.6.1.27), encoded by CP001071_1_1592 or CP001071_1_1781 or CP001071_1_2148. KEGG R01731; MetaNetX MNXR107146.
- 2-Oxoglutarate + Pretyrosine <-> L-Glutamate + Prephenate in the cytosol. L-arogenate:2-oxoglutarate aminotransferase (EC 2.6.1.79), encoded by CP001071_1_1592 or CP001071_1_1781. KEGG R07276; MetaNetX MNXR110959.

Genes: CP001071_1_9, CP001071_1_1592, CP001071_1_1781, CP001071_1_2148

Subsystem: L-tyrosine biosynthesis III